One subsystem of Prevotella_SEED_model (itsamit/BovineGut), a genome-scale metabolic model of an organism or community that the file does not name: 4 reactions and 4 genes.
The model file names no subsystems; reactions are grouped by the subsystem or pathway that their identifiers have in BiGG, VMH, KEGG or MetaCyc, so a group may be only a fragment of its pathway.

- H2O + Cys-Gly <=> Glycine + L-Cysteine in the cytosol_0. L cysteinylglycine dipeptidase (EC 3.4.11.1, 3.4.11.2, 3.4.11.23), encoded by fig|6666666.670881.peg.772 or fig|6666666.670881.peg.2206.
- L-Glutamate + Cys-Gly => GSH + H2O in the cytosol_0. glutathione gamma glutamylaminopeptidase (EC 2.3.2.2, 3.4.19.13), encoded by unknown gene.
- H2O2 + 2 GSH => 2 H2O + Oxidized glutathione in the cytosol_0. Glutathione:hydrogen-peroxide oxidoreductase (EC 1.11.1.9), encoded by fig|6666666.670881.peg.2912 or fig|6666666.670881.peg.1416 or fig|6666666.670881.peg.1416 or fig|6666666.670881.peg.2912.
- Oxidized glutathione + H+ + NADPH => NADP + 2 GSH in the cytosol_0. glutathione:NADP+ oxidoreductase (EC 1.6.4.2, 1.8.1.7), encoded by unknown gene.

Subsystem: Glutathione metabolism